Cysteine and methionine metabolism in Streptococcus uberis
Subsystem of 1349.246 (emmamglass/ProbioticsAndWomensHealth), a genome-scale metabolic model of Streptococcus uberis. It holds 27 reactions and 24 genes.
The model file names no subsystems; reactions are grouped by the subsystem or pathway that their identifiers have in BiGG, VMH, KEGG or MetaCyc, so a group may be only a fragment of its pathway.
Identifiers like sub:SUB1849 are KEGG genes, often of other species, which seem to stand in for this genome's matching genes.

1. L-Serine hydro-lyase (deaminating), EC 4.3.1.17
   L-Serine <-> Dehydroalanine + H2O  (cytosol)
   Genes: sub:SUB1849 or sub:SUB1848

2. Serine Acetyltransferase, EC 2.3.1.30
   Acetyl-CoA + L-Serine <-> CoA + O-Acetyl-L-serine  (cytosol)
   Genes: sub:SUB0269 or mpl:Mpal_1220

3. Cysteine Synthase, EC 2.5.1.47, 2.5.1.65
   H2S + O-Acetyl-L-serine -> Acetate + L-Cysteine  (cytosol)
   Genes: sub:SUB1379

4. CGT, EC 2.6.1.1, 2.6.1.3
   L-Glutamate + Mercaptopyruvate <-> 2-Oxoglutarate + L-Cysteine  (cytosol)
   Genes: ter:Tery_0293

5. L-Cysteate:2-oxoglutarate aminotransferase, EC 2.6.1.1
   L-Cysteate + 2-Oxoglutarate <-> 3-Sulfopyruvate + L-Glutamate  (cytosol)
   Genes: ter:Tery_0293

6. 3-Sulfino-L-Alanine:2-Oxoglutarate Aminotransferase, EC 2.6.1.1
   3-Sulfinoalanine + 2-Oxoglutarate <-> 3-Sulfinopyruvate + L-Glutamate  (cytosol)
   Genes: ter:Tery_0293

7. 2-keto-4-methylthiobutyrate transamination, EC 2.6.1.5, 2.6.1.57
   4-methylthio 2-oxobutyrate + L-Glutamate <-> 2-Oxoglutarate + L-Methionine  (cytosol)
   Genes: mdv:C5Q96_00430

8. Methionine Adenosyltransferase, EC 2.5.1.6
   L-Methionine + H2O + ATP -> S-Adenosyl-L-methionine + Phosphate + PPi + H+  (cytosol)
   Genes: sub:SUB1211

9. DNA (cytosine-5-)-methyltransferase, EC 2.1.1.37
   DNA cytosine + S-Adenosyl-L-methionine <-> S-Adenosyl-homocysteine + DNA 5-methylcytosine + H+  (cytosol)
   Genes: ank:AnaeK_3948

10. S-Adenosyl-L-homocysteine homocysteinylribohydrolase, EC 3.2.2.9
   H2O + S-Adenosyl-homocysteine <-> S-Ribosylhomocysteine + Adenine  (cytosol)
   Genes: bfm:BP422_16595 or sub:SUB0471

11. S-Methyl-5'-Thioadenosine:Phosphate S-Methyl-5-Thio-Alpha-D-Ribosyl-Transferase, EC 2.4.2.28
   methylthioribose-1-phosphate + Adenine -> 5-Methylthioadenosine + Phosphate  (cytosol)
   Genes: thef:E1B22_09150

12. 5'-methylthioadenosine nucleosidase, EC 3.2.2.16, 3.2.2.9
   H2O + 5-Methylthioadenosine <-> 5-Methylthio-D-ribose + Adenine  (cytosol)
   Genes: bfm:BP422_16595 or sub:SUB0471

13. ATP:S5-methyl-5-thio-D-ribose 1-phosphotransferase, EC 2.7.1.100
   ATP + 5-Methylthio-D-ribose -> ADP + H+ + methylthioribose-1-phosphate  (cytosol)
   Genes: csq:CSCA_0266

14. 5-Methylthio-5-deoxy-D-ribose-1-phosphate ketol-isomerase, EC 5.3.1.23
   methylthioribose-1-phosphate <-> methylthioribulose-1-phosphate  (cytosol)
   Genes: apak:AP3564_01645

15. Putrescine Aminopropyltransferase, EC 2.5.1.16
   S-Adenosylmethioninamine + Putrescine <-> H+ + 5-Methylthioadenosine + Spermidine  (cytosol)
   Genes: sub:SUB1320

16. S-Adenosylmethioninamine:Spermidine 3-Aminopropyltransferase, EC 2.5.1.16, 2.5.1.22
   Spermine + H+ + 5-Methylthioadenosine <-> Spermidine + S-Adenosylmethioninamine  (cytosol)
   Genes: sub:SUB1320

17. S-(5-deoxy-D-ribos-5-yl)-L-homocysteine homocysteine-lyase[(4S)-4,5-dihydroxypentan-2,3-dione-forming], EC 4.4.1.21
   S-Ribosylhomocysteine -> N-(3-Oxododecanoyl)homoserine lactone + Homocysteine  (cytosol)
   Genes: sub:SUB1399

18. 5-Methyltetrahydrofolate:L-homocysteine S-methyltransferase, EC 2.1.1.13
   Homocysteine + 5-Methyltetrahydrofolate <-> L-Methionine + Tetrahydrofolate  (cytosol)
   Genes: daa:AKL17_2636

19. L-methionine:oxidized-thioredoxin S-oxidoreductase, EC 1.8.4.13, 1.8.4.14
   H2O + L-Methionine + trdox <-> L-Methionine S-oxide + trdrd  (cytosol)
   Genes: sub:SUB1215

20. L-Cysteine Hydrogen-Sulfide-Lyase (Deaminating; Pyruvate-Forming), EC 4.1.99.1, 4.4.1.1, 4.4.1.28
   H2O + L-Cysteine -> NH3 + Pyruvate + H+ + H2S  (cytosol)
   Genes: tta:Theth_1508 or sub:SUB0427

21. 3-Mercaptopyruvate:cyanide sulfurtransferase, EC 2.8.1.2
   Mercaptopyruvate + Sulfite <-> Pyruvate + H2S2O3  (cytosol)
   Genes: frc:KX01_414

22. L-Cystine L-Cysteine-Lyase (Deaminating), EC 4.4.1.1, 4.4.1.8
   L-Cystine + H2O <-> Thiocysteine + NH3 + Pyruvate  (cytosol)
   Genes: tta:Theth_1508 or sub:SUB0427

23. O-Acetyl-L-Homoserine:Hydrogen Sulfide S-(3-Amino-3-Carboxypropyl)Transferase, EC 2.5.1.49, 4.2.99.10
   O-Acetyl-L-homoserine + H2S -> Acetate + Homocysteine  (cytosol)
   Genes: mgy:MGMSRv2__0393

24. 3-Mercaptolactate:NAD+ oxidoreductase, EC 1.1.1.27
   3-Mercaptolactate + NAD <-> NADH + H+ + Mercaptopyruvate  (cytosol)
   Genes: sub:SUB0879

25. Beta-cystathionase, EC 4.4.1.8
   (2R)-2-azaniumyl-4-{[(2R)-2-azaniumyl-2-carboxylatoethyl]sulfanyl}butanoate + H2O -> NH3 + Pyruvate + Homocysteine  (cytosol)
   Genes: tta:Theth_1508 or sub:SUB0427

26. Homoserine O-Succinyltransferase, EC 2.3.1.46
   Succinyl-CoA + L-Homoserine -> O-Succinyl-L-homoserine + CoA  (cytosol)
   Genes: mev:Metev_1354

27. Acetyl-CoA:L-homoserine O-acetyltransferase, EC 2.3.1.31
   Acetyl-CoA + L-Homoserine -> CoA + O-Acetyl-L-homoserine  (cytosol)
   Genes: mev:Metev_1354